Monobactam biosynthesis - Streptococcus dysgalactiae subsp. equisimilis 167
KEGG pathway sdq00261
Organism: Streptococcus dysgalactiae subsp. equisimilis 167 (Prokaryotes > Bacteria > Bacilli > Streptococcus)
Genes are placed on KEGG's reference pathway by orthology. The organism may not use every step.
Class: Metabolism > Biosynthesis of other secondary metabolites

[Reactions]
* L-Aspartate => 4-Phospho-L-aspartate. ATP + L-Aspartate <=> ADP + 4-Phospho-L-aspartate (R00480, EC 2.7.2.4). Catalysed by aspartate kinase: SDSE167_0345.

[Other genes on the map]
* asd (SDSE167_1126): aspartate-semialdehyde dehydrogenase [K00133; EC 1.2.1.11]
